Cecum.out.p_ctg.gfa.seq.fa.len.circular.fa.152 (ParkinsonLab/ChickenGIT_modeling): L-threonine degradation I
Organism: an organism or community that the file does not name
4 reactions and 4 genes.

- L-Serine → Pyruvate + NH3 in the cytosol. L-serine ammonia-lyase (EC 4.3.1.17, 4.2.1.13), encoded by Cecum_out_p_ctg_gfa_seq_fa_len_circular__462411_461470.
- Phosphate + Propionyl-CoA ⇌ CoA + Propionyl phosphate in the cytosol. propanoyl-CoA:phosphate propanoyltransferase (EC 2.3.1.222), encoded by Cecum_out_p_ctg_gfa_seq_fa_len_circular__264720_265724.
- L-Threonine → NH3 + 2-Oxobutyrate in the cytosol. L-threonine ammonia-lyase (2-oxobutanoate-forming) (EC 4.3.1.19, 4.2.1.16), encoded by Cecum_out_p_ctg_gfa_seq_fa_len_circular__462420_461248.
- H+ + ATP + Isobutyrate ⇌ ADP + 2-Methylpropionyl phosphate in the cytosol. ATP:branched-chain-fatty-acid 1-phosphotransferase (EC 2.7.2.7, 2.7.2.1, 2.7.2.15, 2.7.2.14), encoded by Cecum_out_p_ctg_gfa_seq_fa_len_circular__265800_266996.